Exchange and demand reactions in Ehrlichia chaffeensis str. Arkansas
Subsystem of 205920.11 (emmamglass/PATHGENN), a genome-scale metabolic model of Ehrlichia chaffeensis str. Arkansas. It holds 62 reactions.

Boundary reactions, extracellular, both ways: L-Alanine; L-Arginine; L-Asparagine; L-Aspartate; L-Cysteine; L-Glutamine; L-Glutamate; Glycine; L-Histidine; L-Isoleucine; L-Leucine; L-Lysine; L-Methionine; L-Phenylalanine; L-Proline; L-Serine; L-Threonine; L-Tryptophan; L-Tyrosine; L-Valine; D-Glucose; Co2+; Mn2+; Mg; Na+; Ca2+; Fe2+; K+; Cl-.
Boundary reactions, cytosol, both ways: Mg; L-Proline; L-Asparagine; L-Isoleucine; Co2+; L-Glutamate5-semialdehyde; Fe2+; Pimelate; L-Glutamine; Ca2+; L-Leucine; L-Phenylalanine; D-Glucose; L-Tyrosine; Cys-Gly; L-Serine; Manganese(IV) oxide; L-Histidine; L-Tryptophan; L-Methionine; L-Lysine; Cl-; Mn2+; Na+; L-Aspartate; L-Alanine; L-Argininosuccinate; L-Threonine; K+; L-Arginine; octanoate; L-Valine; H2O2.